One subsystem of Generated from BioCyc Pathway/Genome Database (djinnome/ecol316435-wgscyc), a genome-scale metabolic model of an organism or community that the file does not name: 10 reactions.
The model file names no subsystems; reactions are grouped by the subsystem or pathway that their identifiers have in BiGG, VMH, KEGG or MetaCyc, so a group may be only a fragment of its pathway.

reaction | equation | compartment | EC | gene rule | PMID
CDP diphosphohydrolase | CDP: C9H12N3O11P2 + H2O: H2O => phosphate: HO4P + CMP: C9H12N3O8P + H+: H | CCO-CYTOSOL | - | - | -
GTP:cytidine 5'-phosphotransferase | cytidine: C9H13N3O5 + GTP: C10H12N5O14P3 <=> H+: H + CMP: C9H12N3O8P + GDP: C10H12N5O11P2 | CCO-CYTOSOL | - | - | -
GTP:uridine 5'-phosphotransferase | uridine: C9H12N2O6 + GTP: C10H12N5O14P3 <=> H+: H + UMP: C9H11N2O9P + GDP: C10H12N5O11P2 | CCO-CYTOSOL | - | - | -
5-Methylcytosine aminohydrolase | 5-methylcytosine: C5H7N3O + H2O: H2O + H+: H <=> thymine: C5H6N2O2 + ammonium: H4N | CCO-CYTOSOL | - | - | -
2',3'-Cyclic UMP 3'-nucleotidohydrolase | uridine 2'3'-cyclic monophosphate: C9H10N2O8P + H2O: H2O <=> uridine 3'-monophosphate: C9H11N2O9P + H+: H | CCO-CYTOSOL | - | - | -
2',3'-Cyclic CMP 3'-nucleotidohydrolase | cytidine 2',3'-cyclic monophosphate: C9H11N3O7P + H2O: H2O <=> cytidine-3'-monophosphate: C9H12N3O8P + H+: H | CCO-CYTOSOL | - | - | -
CTP aminohydrolase | CTP: C9H12N3O14P3 + H2O: H2O <=> UTP: C9H11N2O15P3 + ammonia: H3N | CCO-CYTOSOL | - | - | -
UTP diphosphohydrolase | H2O: H2O + UTP: C9H11N2O15P3 => H+: H + phosphate: HO4P + UDP: C9H11N2O12P2 | CCO-CYTOSOL | - | - | -
UDP diphosphohydrolase | UDP: C9H11N2O12P2 + H2O: H2O => phosphate: HO4P + UMP: C9H11N2O9P + H+: H | CCO-CYTOSOL | - | - | -
ATP:nucleoside-diphosphate phosphatransferase | a nucleoside diphosphate: + ATP: C10H12N5O13P3 <=> a nucleoside triphosphate: + ADP: C10H12N5O10P2 | CCO-CYTOSOL | - | - | -

Subsystem: Pyrimidine metabolism